AGORA2 Escherichia coli KTE33: Lipopolysaccharide biosynthesis
Organism: Escherichia coli KTE33
30 reactions and 38 genes.

1. 3-deoxy-D-manno-octulosonic-acid 8-phosphate synthease, reversible (KDOPSr), EC 2.5.1.55
   D-Arabinose 5-phosphate + H2O + Phosphoenolpyruvate <=> 3-Deoxy-D-manno-octulosonate 8-phosphate + phosphate  (cytosol)
   Genes: WEW_RS16700
   MetaNetX MNXR3176

2. 3-deoxy-manno-octulosonate-8-phosphatase (KDOPP), EC 3.1.3.45
   H2O + 3-Deoxy-D-manno-octulosonate 8-phosphate => 3-Deoxy-D-manno-2-octulosonate + phosphate  (cytosol)
   Genes: WEW_RS06475 or WP_016159479.1
   MetaNetX MNXR3175

3. 3-deoxy-manno-octulosonate cytidylyltransferase (KDOCT2), EC 2.7.7.38
   CTP + 3-Deoxy-D-manno-2-octulosonate => CMP-3-deoxy-D-manno-octulosonate + Diphosphate  (cytosol)
   Genes: (WEW_RS02615 or WP_016157997.1 or WP_016159829.1 or WEW_RS20945) or (WP_000922433.1 or WEW_RS07835)
   MetaNetX MNXR69298

4. 3-deoxy-D-manno-octulosonic acid transferase (CDOSKT), EC 2.4.99.13
   CMP-3-deoxy-D-manno-octulosonate + KDO-lipid IV(A) <=> CMP + H+ + KDO(2)-lipid IV(A)  (cytosol)
   MetaNetX MNXR3620

5. Endotoxin Synthesis (lauroyl transferase) (EDTXS1), EC 2.3.1.-
   Dodecanoyl-ACP (n-C12:0ACP) + KDO(2)-lipid IV(A) => acyl carrier protein + KDO(2)-lipid IV(A) with laurate  (cytosol)
   Genes: WEW_RS13925 or WEW_RS19900 or WP_010351771.1 or WEW_RS20405
   MetaNetX MNXR37169

6. Endotoxin Synthesis (myristoyl transferase) (EDTXS2), EC 2.3.1.-
   KDO(2)-lipid IV(A) with laurate + Myristoyl-ACP (n-C14:0ACP) => acyl carrier protein + KDO(2)-lipid (A)  (cytosol)
   Genes: WP_010357026.1
   MetaNetX MNXR26675

7. heptosyltransferase I (LPS core synthesis) (HEPT1), EC 2.4.1.-
   ADP-L-glycero-D-manno-heptose + KDO(2)-lipid (A) => ADP + H+ + heptosyl-kdo2-lipidA  (cytosol)
   Genes: WEW_RS01170
   MetaNetX MNXR2941

8. heptosyltransferase II (LPS core synthesis) (HEPT2), EC 2.4.1.-
   ADP-L-glycero-D-manno-heptose + heptosyl-kdo2-lipidA => ADP + H+ + heptosyl-heptosyl-kdo2-lipidA  (cytosol)
   Genes: WEW_RS01165
   MetaNetX MNXR2942

9. LPS heptose kinase I (LPS core synthesis) (HEPK1), EC 2.7.1.166
   ATP + heptosyl-heptosyl-kdo2-lipidA => ADP + H+ + phospho-heptosyl-heptosyl-kdo2-lipidA  (cytosol)
   Genes: WEW_RS01215
   MetaNetX MNXR69227

10. heptosyltransferase III (LPS core synthesis) (HEPT3), EC 2.4.1.-
   ADP-L-glycero-D-manno-heptose + phospho-heptosyl-heptosyl-kdo2-lipidA => ADP + H+ + heptosyl-phospho-heptosyl-heptosyl-kdo2-lipidA  (cytosol)
   Genes: WEW_RS01225
   MetaNetX MNXR83108

11. LPS heptose kinase II (LPS core synthesis) (HEPK2), EC 2.7.1.167
   ATP + heptosyl-phospho-heptosyl-heptosyl-kdo2-lipidA => ADP + H+ + phospho-heptosyl-phospho-heptosyl-heptosyl-kdo2-lipidA  (cytosol)
   Genes: WEW_RS01190
   MetaNetX MNXR69228

12. 3-deoxy-D-manno-octulosonic acid transferase III (LPS core biosynthesis) (MOAT3C), EC 2.4.99.12
   CMP-3-deoxy-D-manno-octulosonate + phospho-heptosyl-phospho-heptosyl-heptosyl-kdo2-lipidA => CMP + H+ + kdo-phospho-heptosyl-phospho-heptosyl-heptosyl-kdo2-lipidA  (cytosol)
   Genes: WEW_RS01185
   MetaNetX MNXR69478

13. rhamnosyltransferase I (LPS core biosynthesis) (RHAT1), EC 2.4.1.-
   dTDP-L-rhamnose + kdo-phospho-heptosyl-phospho-heptosyl-heptosyl-kdo2-lipidA => dTDP + H+ + inner core oligosaccharide lipid A (E coli)  (cytosol)
   MetaNetX MNXR94267

14. glucosyltransferase I (LPS core synthesis) (GLCTR1), EC 2.4.1.-
   inner core oligosaccharide lipid A (E coli) + UDPglucose => glucosyl-inner core oligosaccharide lipid A + H+ + UDP  (cytosol)
   Genes: WEW_RS01220
   MetaNetX MNXR94192

15. galactosyltransferase I (LPS core synthesis) (GALT1), EC 2.4.1.-
   glucosyl-inner core oligosaccharide lipid A + UDPglucose => galactosyl-glucosyl-inner core oligosaccharide lipid A + H+ + UDP  (cytosol)
   Genes: WEW_RS01205
   MetaNetX MNXR69104

16. glucosyltransferase II (LPS core synthesis) (GLCTR2), EC 2.4.1.-
   galactosyl-glucosyl-inner core oligosaccharide lipid A + UDPglucose => glucosyl-galactosyl-glucosyl-inner core oligosaccharide lipid A + H+ + UDP  (cytosol)
   MetaNetX MNXR69158

17. glucosyltransferase III (LPS core synthesis) (GLCTR3), EC 2.4.1.-
   glucosyl-galactosyl-glucosyl-inner core oligosaccharide lipid A + UDPglucose => glucosyl-glucosyl-galactosyl-glucosyl-inner core oligosaccharide lipid A + H+ + UDP  (cytosol)
   MetaNetX MNXR69159

18. heptosyltransferase IV (LPS core synthesis) (HEPT4), EC 2.4.1.56
   ADP-L-glycero-D-manno-heptose + glucosyl-glucosyl-galactosyl-glucosyl-inner core oligosaccharide lipid A => ADP + core oligosaccharide lipid A + H+  (cytosol)
   Genes: WEW_RS01180 or WEW_RS02305
   MetaNetX MNXR83109

19. 3-deoxy-D-manno-octulosonic acid transferase (MOAT), EC 2.4.99.12
   CMP-3-deoxy-D-manno-octulosonate + 2,3,23-Tetrakis(beta-hydroxymyristoyl)-D-glucosaminyl-1,6-beta-D-glucosamine 1,4-bisphosphate => CMP + H+ + KDO-lipid IV(A)  (cytosol)
   MetaNetX MNXR3619

20. sedoheptulose 7-phosphate isomerase (reversible) (S7PIr), EC 5.3.1.-
   Sedoheptulose 7-phosphate <=> D-Glycero-D-manno-heptose 7-phosphate  (cytosol)
   MetaNetX MNXR19002

21. D-glycero-D-manno-heptose 7-phosphate kinase (GMHEPK), EC 2.7.1.167, 2.7.7.70
   ATP + D-Glycero-D-manno-heptose 7-phosphate => ADP + D-Glycero-D-manno-heptose 1,7-bisphosphate + H+  (cytosol)
   MetaNetX MNXR58824

22. D-glycero-D-manno-heptose 1,7-bisphosphate phosphatase (GMHEPPA), EC 3.1.3.82, 3.1.3.83
   D-Glycero-D-manno-heptose 1,7-bisphosphate + H2O => D-Glycero-D-manno-heptose 1-phosphate + phosphate  (cytosol)
   Genes: WEW_RS07970 or WP_000138761.1
   MetaNetX MNXR2786

23. D-glycero-D-manno-hepose 1-phosphate adenyltransferase (GMHEPAT), EC 2.7.1.167, 2.7.7.70
   ATP + D-Glycero-D-manno-heptose 1-phosphate + H+ => ADP-D-glycero-D-manno-heptose + Diphosphate  (cytosol)
   MetaNetX MNXR74523

24. ADP-D-glycero-D-manno-heptose epimerase (AGMHE), EC 5.1.3.20
   ADP-D-glycero-D-manno-heptose => ADP-L-glycero-D-manno-heptose  (cytosol)
   Genes: WEW_RS01160 or WP_016159472.1
   MetaNetX MNXR74422

25. dTDP-4-dehydrorhamnose reductase, reversible (TDPDRRr), EC 1.1.1.133
   dTDP-4-dehydro-6-deoxy-L-mannose(2-) + H+ + NADPH <=> dTDP-L-rhamnose + NADP+  (cytosol)
   Genes: WEW_RS15705 or WEW_RS15705
   MetaNetX MNXR69950

26. UDP-3-O-acetylglucosamine deacetylase (UHGADA), EC 3.5.1.108
   H2O + UDP-3-O-(3-hydroxytetradecanoyl)-N-acetylglucosamine => Acetate + UDP-3-O-(3-hydroxytetradecanoyl)-D-glucosamine  (cytosol)
   Genes: WP_000595482.1 or WEW_RS07445
   MetaNetX MNXR56025

27. UDP-3-O-(3-hydroxymyristoyl)glucosamine acyltransferase (U23GAAT), EC 2.3.1.191
   (R)-3-Hydroxytetradecanoyl-[acyl-carrier protein] + UDP-3-O-(3-hydroxytetradecanoyl)-D-glucosamine => acyl carrier protein + H+ + UDP-2,3-bis(3-hydroxytetradecanoyl)glucosamine  (cytosol)
   Genes: WEW_RS07855
   MetaNetX MNXR38093

28. Lipid A disaccaride synthase (LPADSS), EC 2.4.1.182
   2,3-Bis(3-hydroxytetradecanoyl)-beta-D-glucosaminyl 1-phosphate + UDP-2,3-bis(3-hydroxytetradecanoyl)glucosamine => H+ + Lipid A Disaccharide + UDP  (cytosol)
   Genes: WEW_RS07870 or WP_016159355.1
   MetaNetX MNXR55674

29. Tetraacyldisaccharide 4kinase (TDSK), EC 2.7.1.130
   ATP + Lipid A Disaccharide => ADP + H+ + 2,3,23-Tetrakis(beta-hydroxymyristoyl)-D-glucosaminyl-1,6-beta-D-glucosamine 1,4-bisphosphate  (cytosol)
   Genes: WP_016157995.1 or WEW_RS20960
   MetaNetX MNXR5010

30. UDP-sugar hydrolase (USHD), EC 3.6.1.45
   H2O + UDP-2,3-bis(3-hydroxytetradecanoyl)glucosamine => 2 H+ + 2,3-Bis(3-hydroxytetradecanoyl)-beta-D-glucosaminyl 1-phosphate + UMP  (cytosol)
   Genes: WEW_RS09705 or WP_016159143.1
   MetaNetX MNXR5314

Genes: WEW_RS01160, WP_016159472.1, WEW_RS13925, WEW_RS19900, WP_010351771.1, WEW_RS20405, WP_010357026.1, WEW_RS01205, WEW_RS01220, WEW_RS07970, WP_000138761.1, WEW_RS01215, WEW_RS01190, WEW_RS01170, WEW_RS01165, WEW_RS01225, WEW_RS01180, WEW_RS02305, WEW_RS02615, WP_016157997.1, WP_016159829.1, WEW_RS20945, WP_000922433.1, WEW_RS07835, WEW_RS06475, WP_016159479.1, WEW_RS16700, WEW_RS07870, WP_016159355.1, WEW_RS01185, WEW_RS15705, WP_016157995.1, WEW_RS20960, WEW_RS07855, WP_000595482.1, WEW_RS07445, WEW_RS09705, WP_016159143.1